Terpenoid backbone biosynthesis in Bifidobacterium bifidum NCIMB 41171
Subsystem of AGORA2 Bifidobacterium bifidum NCIMB 41171, a genome-scale metabolic model of Bifidobacterium bifidum NCIMB 41171, version 2.01. It holds 10 reactions and 8 genes.

1. 1-deoxy-D-xylulose 5-phosphate synthase (DXPS), EC 4.1.3.37
   Glyceraldehyde 3-phosphate + proton + Pyruvate → Carbon dioxide + 1-deoxy-D-xylulose 5-phosphate  (cytosol)
   Genes: 398513.5.783.peg
   MetaNetX MNXR55306

2. 1-deoxy-D-xylulose reductoisomerase, reversible (DXPRIr), EC 1.1.1.267
   1-deoxy-D-xylulose 5-phosphate + proton + Nicotinamide adenine dinucleotide phosphate - reduced ⇌ 2-C-methyl-D-erythritol 4-phosphate + Nicotinamide adenine dinucleotide phosphate  (cytosol)
   Genes: 398513.5.peg.1166
   MetaNetX MNXR1818

3. 2-C-methyl-D-erythritol 4-phosphate cytidylyltransferase (MEPCT), EC 2.7.7.60
   2-C-methyl-D-erythritol 4-phosphate + CTP + proton → 4-(cytidine 5-diphospho)-2-C-methyl-D-erythritol + Diphosphate  (cytosol)
   Genes: 398513.5.peg.139 or 398513.5.peg.1460
   MetaNetX MNXR69431

4. 4-(cytidine 5-diphospho)-2-C-methyl-D-erythritol kinase (CDPMEK), EC 2.7.1.148
   4-(cytidine 5-diphospho)-2-C-methyl-D-erythritol + ATP → 2-phospho-4-(cytidine 5-diphospho)-2-C-methyl-D-erythritol + ADP + proton  (cytosol)
   Genes: 398513.5.peg.1735
   MetaNetX MNXR1102

5. 2-C-methyl-D-erythritol 2,4-cyclodiphosphate synthase (MECDPS), EC 4.6.1.12
   2-phospho-4-(cytidine 5-diphospho)-2-C-methyl-D-erythritol → 2-C-methyl-D-erythritol 2,4-cyclodiphosphate + CMP  (cytosol)
   Genes: 398513.5.peg.174
   MetaNetX MNXR3474

6. 2C-methyl-D-erythritol 2,4 cyclodiphosphate dehydratase (MECDPDH2), EC 1.17.7.1
   2-C-methyl-D-erythritol 2,4-cyclodiphosphate + Nicotinamide adenine dinucleotide - reduced → 1-hydroxy-2-methyl-2-(E)-butenyl 4-diphosphate + Water + Nicotinamide adenine dinucleotide  (cytosol)
   Genes: 398513.5.peg.1167
   MetaNetX MNXR55700

7. 1-hydroxy-2-methyl-2-(E)-butenyl 4-diphosphate reductase (dmpp) (DMPPS), EC 1.17.1.2
   1-hydroxy-2-methyl-2-(E)-butenyl 4-diphosphate + proton + Nicotinamide adenine dinucleotide - reduced → Dimethylallyl diphosphate + Water + Nicotinamide adenine dinucleotide  (cytosol)
   Genes: 398513.5.peg.1248
   MetaNetX MNXR68731

8. 4-hydroxy-3-methylbut-2-enyl diphosphate reductase (NADP), reversible (DMPPS2r), EC 1.17.1.2
   1-hydroxy-2-methyl-2-(E)-butenyl 4-diphosphate + proton + Nicotinamide adenine dinucleotide phosphate - reduced ⇌ Dimethylallyl diphosphate + Water + Nicotinamide adenine dinucleotide phosphate  (cytosol)
   Genes: 398513.5.peg.1248
   MetaNetX MNXR71767

9. 1-hydroxy-2-methyl-2-(E)-butenyl 4-diphosphate reductase (ipdp) (IPDPS), EC 1.17.1.2
   1-hydroxy-2-methyl-2-(E)-butenyl 4-diphosphate + proton + Nicotinamide adenine dinucleotide - reduced → Water + Isopentenyl diphosphate + Nicotinamide adenine dinucleotide  (cytosol)
   Genes: 398513.5.peg.1248
   MetaNetX MNXR55660

10. isopentenyl-diphosphateNAD(P)+ oxidoreductase (IPDPS2), EC 1.17.1.2
   1-hydroxy-2-methyl-2-(E)-butenyl 4-diphosphate + proton + Nicotinamide adenine dinucleotide phosphate - reduced → Water + Isopentenyl diphosphate + Nicotinamide adenine dinucleotide phosphate  (cytosol)
   Genes: 398513.5.peg.1248
   MetaNetX MNXR57060

Genes: 398513.5.peg.1735, 398513.5.peg.1248, 398513.5.peg.1166, 398513.5.783.peg, 398513.5.peg.1167, 398513.5.peg.174, 398513.5.peg.139, 398513.5.peg.1460